One subsystem of 2420313.3 (emmamglass/PATHGENN), a genome-scale metabolic model of Enterococcus sp. FDAARGOS_553: 5 reactions and 8 genes.
The model file names no subsystems; reactions are grouped by the subsystem or pathway that their identifiers have in BiGG, VMH, KEGG or MetaCyc, so a group may be only a fragment of its pathway.
The model names genes by KEGG entries, such as muh:HYN43_022425. These are probably homologs, not this organism's own genes.

- (+)-chiro-inositol + NAD <-> (2R,3R,4S,5S,6R)-2,3,4,5,6-pentahydroxycyclohexanone + NADH + H+ in the cytosol. D-Chiro-Inositol:Nad+ Oxidoreductase (EC 1.1.1.18, 1.1.1.369), encoded by muh:HYN43_022425.
- Inositol 1-phosphate + H2O -> Phosphate + L-Inositol in the cytosol. 1D-myo-Inositol 1-phosphate phosphohydrolase (EC 3.1.3.25), encoded by ecas:ECBG_02166 or eat:EAT1b_2794.
- Inositol 4-phosphate + H2O -> Phosphate + L-Inositol in the cytosol. 1D-myo-Inositol 4-phosphate phosphohydrolase (EC 3.1.3.25), encoded by ecas:ECBG_02166 or eat:EAT1b_2794.
- scyllo-Inositol + NADP <-> NADPH + H+ + 2-Inosose in the cytosol. scyllo-inositol:NADP+ oxidoreductase (EC 1.1.1.-, 1.1.1.371), encoded by chit:FW415_06790 or cba:CLB_1945 or liv:LIV_1702 or ecas:ECBG_02535.
- 2-Inosose -> DKDI + H2O in the cytosol. 2,4,6/3,5-Pentahydroxycyclohexanone hydro-lyase (EC 4.2.1.44), encoded by mpri:MP3633_2450.

Subsystem: Inositol phosphate metabolism